1496.6006.PATRIC.KEGGprot.bhi (csbl/cdifficile_diet_interactions): Drug metabolism - cytochrome P450
Organism: an organism or community that the file does not name
3 reactions and 2 genes.
The model file names no subsystems; reactions are grouped by the subsystem or pathway that their identifiers have in BiGG, VMH, KEGG or MetaCyc, so a group may be only a fragment of its pathway.
Gene identifiers with a prefix, such as toc:Toce_0214, appear to be sequence matches in KEGG and can belong to other species.

1. 2-phenyl-1,3-propanediol monocarbamate:NAD+ oxidoreductase (rxn11834_c), EC 1.1.1.1
   2-Phenyl-1,3-propanediol monocarbamate + NAD ⇌ 3-Carbamoyl-2-phenylpropionaldehyde + NADH + H+  (cytosol)
   Genes: toc:Toce_0214 or pfu:PF0075

2. 4-hydroxy-5-phenyltetrahydro-1,3-oxazin-2-one:NAD+ oxidoreductase (rxn11838_c), EC 1.1.1.1
   4-Hydroxy-5-phenyltetrahydro-1,3-oxazin-2-one + NAD → 5-Phenyl-1,3-oxazinane-2,4-dione + NADH + H+  (cytosol)
   Genes: toc:Toce_0214 or pfu:PF0075

3. alcophosphamide:NAD+ oxidoreductase (rxn11809_c), EC 1.1.1.1
   Aldophosphamide + NADH + H+ ⇌ Alcophosphamide + NAD  (cytosol)
   Genes: toc:Toce_0214 or pfu:PF0075